2702.172 (emmamglass/Gardnerella_Pangenome): genome-scale metabolic model of Gardnerella vaginalis
File 2702.172.sbml in the GitHub repository emmamglass/Gardnerella_Pangenome.

The model has 794 reactions, 888 metabolites and 507 genes. Metabolites by compartment: cytosol 845, extracellular 43.
The model file names no subsystems; reactions are grouped by the subsystem or pathway that their identifiers have in BiGG, VMH, KEGG or MetaCyc, so a group may be only a fragment of its pathway.

Subsystems (reactions, genes):
- Reactions with no subsystem: 100, 70
- Purine metabolism: 67, 73
- Exchange and demand reactions: 44, 0
- Transport: 39, 0
- Pyrimidine metabolism: 38, 52
- Fatty acid biosynthesis: 36, 6
- Glycolysis / Gluconeogenesis: 20, 32
- Metabolism of xenobiotics by cytochrome P450: 20, 2
- Aminoacyl-tRNA biosynthesis: 19, 23
- Pentose phosphate pathway: 17, 24
- Galactose metabolism: 16, 20
- Arginine and proline metabolism: 15, 12
- Starch and sucrose metabolism: 15, 23
- Cysteine and methionine metabolism: 15, 16
- Porphyrin and chlorophyll metabolism: 14, 14
- One carbon pool by folate: 14, 9
- Amino sugar and nucleotide sugar metabolism: 14, 14
- Nicotinate and nicotinamide metabolism: 13, 15
- Phenylalanine, tyrosine and tryptophan biosynthesis: 12, 12
- Folate biosynthesis: 11, 6
- Glycine, serine and threonine metabolism: 10, 12
- Thiamine metabolism: 9, 9
- Alanine, aspartate and glutamate metabolism: 9, 13
- Terpenoid backbone biosynthesis: 9, 6
- Pentose and glucuronate interconversions: 8, 9
- Glycerolipid metabolism: 8, 11
- Peptidoglycan biosynthesis: 8, 12
- Fructose and mannose metabolism: 8, 8
- Pantothenate and CoA biosynthesis: 8, 6
- Glycerophospholipid metabolism: 7, 6
- Ubiquinone and other terpenoid-quinone biosynthesis: 7, 4
- Drug metabolism - other enzymes: 6, 5
- Streptomycin biosynthesis: 6, 12
- Selenocompound metabolism: 6, 15
- Phenylalanine metabolism: 6, 10
- Tyrosine metabolism: 5, 5
- Propanoate metabolism: 5, 6
- Vitamin B6 metabolism: 4, 4
- Riboflavin metabolism: 4, 3
- Sphingolipid metabolism: 4, 7
- Glyoxylate and dicarboxylate metabolism: 4, 4
- Aminobenzoate degradation: 4, 5
- Inositol phosphate metabolism: 4, 1
- Primary bile acid biosynthesis: 4, 1
- Valine, leucine and isoleucine degradation: 4, 3
- Drug metabolism - cytochrome P450: 4, 2
- Pyruvate metabolism: 4, 4
- Limonene and pinene degradation: 4, 1
- Valine, leucine and isoleucine biosynthesis: 3, 3
- D-Glutamine and D-glutamate metabolism: 3, 4
- Tryptophan metabolism: 3, 3
- Methane metabolism: 3, 3
- Lysine biosynthesis: 3, 6
- Nitrogen metabolism: 3, 5
- Carbon fixation in photosynthetic organisms: 3, 4
- Butanoate metabolism: 2, 2
- D-Alanine metabolism: 2, 4
- Cyanoamino acid metabolism: 2, 2
- Taurine and hypotaurine metabolism: 2, 2
- Citrate cycle (TCA cycle): 2, 3
- ribose phosphorylation: 2, 1
- Chloroalkane and chloroalkene degradation: 2, 3
- Biotin metabolism: 2, 2
- Naphthalene degradation: 2, 2
- Fatty Acid Degradation: 2, 3
- Glutathione metabolism: 2, 1
- yersiniabactin biosynthesis: 2, 0
- base-degraded thiamine salvage: 1, 1
- Butirosin and neomycin biosynthesis: 1, 1
- Glycosphingolipid biosynthesis - ganglio series: 1, 4
- cyanate degradation: 1, 2
- Styrene degradation: 1, 2
- Phenylpropanoid biosynthesis: 1, 2
- Nitrotoluene degradation: 1, 1
- Synthesis and degradation of ketone bodies: 1, 1
- Steroid hormone biosynthesis: 1, 1
- molybdenum cofactor biosynthesis: 1, 2
- Biosynthesis of unsaturated fatty acids: 1, 1
- Biosynthesis of ansamycins: 1, 2
- glycerol degradation V: 1, 1
- S-methyl-5'-thioadenosine degradation III: 1, 1
- Ascorbate and aldarate metabolism: 1, 1
- lactose degradation II: 1, 3
- superpathway of seleno-compound metabolism: 1, 2
- Chlorocyclohexane and chlorobenzene degradation: 1, 1
- Histidine metabolism: 1, 1
- Retinol metabolism: 1, 1
- Fatty acid elongation: 1, 1
- Zeatin biosynthesis: 1, 1
- phenazine-1-carboxylate biosynthesis: 1, 1
- Sulfur metabolism: 1, 1
- enterobacterial common antigen biosynthesis: 1, 1
- Caprolactam degradation: 1, 1
- indolmycin biosynthesis: 1, 0
- lovastatin biosynthesis: 1, 0
- iron reduction and absorption: 1, 0
- superpathway of indole-3-acetate conjugate biosynthesis: 1, 0
- superpathway of chorismate metabolism: 1, 0
- Steroid biosynthesis: 1, 0
- oleate biosynthesis III (cyanobacteria): 1, 0
- L-methionine biosynthesis I: 1, 0
- hydrogen sulfide biosynthesis II (mammalian): 1, 0
- superpathway of coenzyme A biosynthesis III (mammals): 1, 0
- assimilatory sulfate reduction II: 1, 0
- hydrogen production I: 1, 0
- nitrogen fixation I (ferredoxin): 1, 0
- 1,3-propanediol biosynthesis (engineered): 1, 0
- archaetidylserine and archaetidylethanolamine biosynthesis: 1, 0

Biomass reaction Biomass Reaction: 0.4 Protein biosynthesis + 0.15 RNA transcription + 0.05 DNA replication + 0.05 Lipid + 0.2 Cofactor Pool + 20 H2O + 20 ATP => Biomass + 20 ADP + 20 Phosphate